Pathway: Inositol phosphate metabolism - Mycobacterium sp. JLS
KEGG pathway mjl00562
Organism: Mycobacterium sp. JLS (Prokaryotes > Bacteria > Actinomycetota > Mycobacterium)
The steps and any description are KEGG's general ones. This genome's genes are matched to them by orthology.
Class: Metabolism > Carbohydrate metabolism

Reactions:
1D-myo-Inositol 3-phosphate => myo-Inositol. 1D-myo-Inositol 3-phosphate + H2O <=> myo-Inositol + Orthophosphate (R01187, EC 3.1.3.25). Catalysed by myo-inositol-1(or 4)-monophosphatase: Mjls_3074, Mjls_2176, Mjls_2463.
Inositol 1-phosphate => myo-Inositol. Inositol 1-phosphate + H2O <=> myo-Inositol + Orthophosphate (R01185, EC 3.1.3.25). Catalysed by myo-inositol-1(or 4)-monophosphatase: Mjls_3074, Mjls_2176, Mjls_2463.
myo-Inositol <=> 2,4,6/3,5-Pentahydroxycyclohexanone. myo-Inositol + NAD+ <=> 2,4,6/3,5-Pentahydroxycyclohexanone + NADH + H+ (R01183, EC 1.1.1.18). Catalysed by myo-inositol 2-dehydrogenase / D-chiro-inositol 1-dehydrogenase: Mjls_3919.
3-Oxopropanoate => Acetyl-CoA. 3-Oxopropanoate + CoA + NAD+ <=> Acetyl-CoA + CO2 + NADH + H+ (R00705, EC 1.2.1.18, 1.2.1.27). Catalysed by malonate-semialdehyde dehydrogenase (acetylating) / methylmalonate-semialdehyde dehydrogenase: Mjls_0337, Mjls_1091.
3-Oxopropanoate => Acetyl-CoA. 3-Oxopropanoate + CoA + NADP+ <=> Acetyl-CoA + CO2 + NADPH + H+ (R00706, EC 1.2.1.18). Catalysed by malonate-semialdehyde dehydrogenase (acetylating) / methylmalonate-semialdehyde dehydrogenase: Mjls_0337, Mjls_1091.
Glycerone phosphate => D-Glyceraldehyde 3-phosphate. D-Glyceraldehyde 3-phosphate <=> Glycerone phosphate (R01015, EC 5.3.1.1). Catalysed by triosephosphate isomerase (TIM): Mjls_2446.
myo-Inositol 4-phosphate => myo-Inositol. myo-Inositol 4-phosphate + H2O <=> myo-Inositol + Orthophosphate (R01186, EC 3.1.3.25). Catalysed by myo-inositol-1(or 4)-monophosphatase: Mjls_3074, Mjls_2176, Mjls_2463.
D-Glucose 6-phosphate <=> 1D-myo-Inositol 3-phosphate (R07324, EC 5.5.1.4). Catalysed by myo-inositol-1-phosphate synthase: Mjls_5752.
1D-chiro-Inositol <=> 1-Keto-D-chiro-inositol. 1D-chiro-Inositol + NAD+ <=> 1-Keto-D-chiro-inositol + NADH + H+ (R09951, EC 1.1.1.369). Catalysed by myo-inositol 2-dehydrogenase / D-chiro-inositol 1-dehydrogenase: Mjls_3919.
